One subsystem of Path2Models BMID000000142669, a genome-scale metabolic model of Chamaesiphon minutus PCC 6605: 2 reactions and 3 genes.
The model assigns no subsystems; reactions are grouped by the KEGG pathway of their KEGG reaction, so a group may be only a fragment of its pathway. Arrows are two-way because the pipeline did not curate directions.

1. dienelactone hydrolase, EC 3.1.1.45
   H2O + 3-Chloro-2-methyldienelactone <=> H(+) + 3-chloro-2-methyl-maleylacetate  (intracellular)
   Genes: Cha6605_0190 or Cha6605_1546 or Cha6605_3457

2. dienelactone hydrolase, EC 3.1.1.-, 3.1.1.45
   H2O + 2-chloro-5-methyl-dienelactone <=> H(+) + 2-chloro-5-methyl-maleylacetate  (intracellular)
   Genes: Cha6605_0190 or Cha6605_1546 or Cha6605_3457

Subsystem: Toluene degradation